One subsystem of athaliana (AuReMe/aureme_docker), a genome-scale metabolic model of an organism or community that the file does not name: 3 reactions and 3 genes.

1. myrcene/ocimene synthase, putative, EC 4.2.3.11
   Geranyl diphosphate + H2O_c -> Sabinene hydrate + Pyrophosphate_c  (cytosol)
   Genes: P0DI77_AT3G25830 or P0DI76_AT3G25830

2. terpene synthase/cyclase family protein, EC 4.2.3.14
   Geranyl diphosphate -> (-)-alpha-Pinene + Pyrophosphate_c  (cytosol)
   Genes: P0CJ42_AT4G16730

3. terpene synthase/cyclase family protein, EC 4.2.3.14
   Geranyl diphosphate -> (-)-beta-Pinene + Pyrophosphate_c  (cytosol)
   Genes: P0CJ42_AT4G16730

Subsystem: Monoterpenoid biosynthesis